Phospholipid Biosynthesis CL(14:0/16:0/14:0/16:0) (SMP0603367)

Organism: Escherichia coli O157:H7 str. TW14359
Category: Metabolite Pathway / Metabolic

Summary
Phospholipids are membrane components in E. coli. The major phospholipids of E. coli are phosphatidylethanolamine, phosphatidylglycerol, and cardiolipin. All phospholipids contain sn-glycerol-3-phosphate esterified with fatty acids at the sn-1 and sn-2 positions. The reaction starts from a glycerone phosphate (dihydroxyacetone phosphate) produced in glycolysis. The glycerone phosphate is transformed into an sn-glycerol 3-phosphate (glycerol 3 phosphate) by NADPH-driven glycerol-3-phosphate dehydrogenase. sn-Glycerol 3-phosphate is transformed to a 1-acyl-sn-glycerol 3-phosphate (lysophosphatidic acid). This can be achieved by an sn-glycerol-3-phosphate acyltransferase that interacts either with a long-chain acyl-CoA or with an acyl-[acp]. The 1-acyl-sn-glycerol 3-phosphate is transformed into a 1,2-diacyl-sn-glycerol 3-phosphate (phosphatidic acid) through a 1-acylglycerol-3-phosphate O-acyltransferase. This compound is then converted into a CPD-diacylglycerol through a CTP phosphatidate cytididyltransferase. CPD-diacylglycerol can be transformed either into an L-1-phosphatidylserine or an L-1-phosphatidylglycerol-phosphate through a phosphatidylserine synthase or a phosphatidylglycerophosphate synthase, respectively. The L-1-phosphatidylserine transforms into L-1-phosphatidylethanolamine through a phosphatidylserine decarboxylase. On the other hand, L-1-phosphatidylglycerol-phosphate gets transformed into an L-1-phosphatidyl-glycerol through a phosphatidylglycerophosphatase. These 2 products combine to produce a cardiolipin and an ethanolamine. The L-1 phosphatidyl-glycerol can also interact with cardiolipin synthase resulting in a glycerol and a cardiolipin.

References
PMID 8041620, PMID 9278503, PMID 16738553, PMID 10074094, PMID 6251087, PMID 6997313, PMID 1557036, PMID 2995358, PMID 2002065, PMID 9205837, PMID 3042771, PMID 7610040, PMID 3003065, PMID 8195097, PMID 9097040, PMID 2846511, PMID 8940025